De Novo Triacylglycerol Biosynthesis TG(18:3(6Z,9Z,12Z)/20:3(5Z,8Z,11Z)/18:4(6Z,9Z,12Z,15Z)) (SMP0173230)

Organism: Rattus norvegicus
Category: Metabolite Pathway / Metabolic
Propagated by homology from SMP0024562

Reactions among these elements
1. Dihydroxyacetone phosphate + NADH => Glycerol 3-phosphate + NAD; catalyst: Glycerol-3-phosphate dehydrogenase [NAD(+)], cytoplasmic
2. γ-Linolenoyl-CoA + Glycerol 3-phosphate => Coenzyme A + LysoPA(18:3(6Z,9Z,12Z)/0:0); catalyst: Glycerol-3-phosphate acyltransferase (Gpat2)
3. LysoPA(18:3(6Z,9Z,12Z)/0:0) + Meadoyl-CoA => Coenzyme A + PA(18:3(6Z,9Z,12Z)/20:3(5Z,8Z,11Z)); catalyst: 1-Acyl-sn-glycerol-3-phosphate acyltransferase
4. PA(18:3(6Z,9Z,12Z)/20:3(5Z,8Z,11Z)) + Water => DG(18:3(6Z,9Z,12Z)/20:3(5Z,8Z,11Z)/0:0) + Phosphate; catalyst: Phosphatidate phosphatase
5. DG(18:3(6Z,9Z,12Z)/20:3(5Z,8Z,11Z)/0:0) + Stearidonoyl-CoA => TG(18:3(6Z,9Z,12Z)/20:3(5Z,8Z,11Z)/18:4(6Z,9Z,12Z,15Z)) + Coenzyme A; catalyst: Diacylglycerol O-acyltransferase

Proteins
Glycerol-3-phosphate dehydrogenase [NAD(+)], cytoplasmic (Gpd1, Q5I0F4)

Metabolites
Coenzyme A; DG(18:3(6Z,9Z,12Z)/20:3(5Z,8Z,11Z)/0:0); Dihydroxyacetone phosphate; Glycerol 3-phosphate; Hydrogen Ion; LysoPA(18:3(6Z,9Z,12Z)/0:0); Meadoyl-CoA; NAD; NADH; PA(18:3(6Z,9Z,12Z)/20:3(5Z,8Z,11Z)); Phosphate; Stearidonoyl-CoA; TG(18:3(6Z,9Z,12Z)/20:3(5Z,8Z,11Z)/18:4(6Z,9Z,12Z,15Z)); Water; γ-Linolenoyl-CoA

Summary
A triglyceride (TG, triacylglycerol, TAG, or triacylglyceride) is an ester derived from glycerol and three fatty acids. Triglycerides are the main constituents of body fat in humans and other animals, as well as vegetable fat. They are also present in the blood to enable the bidirectional transference of adipose fat and blood glucose from the liver, and are a major component of human skin oils. (Wikipedia) De novo biosynthesis of triglycerides is also known as the phosphatidic acid pathway, and it is mainly associated with the liver and adipose tissue. All membrane-localized enzymes are coloured dark green in the image. First, dihydroxyacetone phosphate (or glycerone phosphate) from glycolysis is used by the cytosolic enzyme glycerol-3-phosphate dehydrogenase [NAD(+)] to synthesize sn-glycerol 3-phosphate. Second, the mitochondrial outer membrane enzyme glycerol-3-phosphate acyltransferase esterifies an acyl-group to the sn-1 position of sn-glycerol 3-phosphate to form 1-acyl-sn-glycerol 3-phosphate (lysophosphatidic acid or LPA). The next three steps are localized to the endoplasmic reticulum membrane. The enzyme 1-acyl-sn-glycerol-3-phosphate acyltransferase converts LPA into phosphatidic acid (1,2-diacyl-sn-glycerol 3-phosphate) by esterifying an acyl-group to the sn-2 position of the glycerol backbone. Next, magnesium-dependent phosphatidate phosphatase catalyzes the conversion of phosphatidic acid into diacylglycerol. Last, the enzyme diacylglycerol O-acyltransferase synthesizes triacylglycerol from diacylglycerol and a fatty acyl-CoA.

References
PMID 15057822, PMID 22673903